Clostridium difficile R20291 (csbl/Jenior_CdifficileGENRE_2021): Valine, leucine and isoleucine biosynthesis
Organism: Clostridioides difficile R20291
7 reactions and 4 genes.
The model file names no subsystems; reactions are grouped by the subsystem or pathway that their identifiers have in BiGG, VMH, KEGG or MetaCyc, so a group may be only a fragment of its pathway.

1. acetyl-CoA:3-methyl-2-oxobutanoate C-acetyltransferase (thioester-hydrolysing, carboxymethyl-forming) (rxn00902_c), EC 2.3.3.13, 4.1.3.12
   H2O + Acetyl-CoA + 3-Methyl-2-oxobutanoate → CoA + H+ + 2-Isopropylmalate  (cytosol)
   Genes: 645463.3.peg.904 or 645463.3.peg.3147

2. 2-Isopropylmalate hydro-lyase (rxn02789_c), EC 4.2.1.33
   2-Isopropylmalate ⇌ H2O + 2-Isopropylmaleate  (cytosol)

3. 3-Isopropylmalate hydro-lyase (rxn02811_c), EC 4.2.1.33
   3-Isopropylmalate ⇌ H2O + 2-Isopropylmaleate  (cytosol)

4. 3-Isopropylmalate:NAD+ oxidoreductase (rxn03062_c), EC 1.1.1.85
   NAD + 3-Isopropylmalate ⇌ NADH + H+ + 2-isopropyl-3-oxosuccinate  (cytosol)
   Genes: 645463.3.peg.907 or 645463.3.peg.907

5. 2-Oxo-4-methyl-3-carboxypentanoate decarboxylation (rxn01208_c)
   H+ + 2-isopropyl-3-oxosuccinate → CO2 + 4MOP  (cytosol)
   Genes: 645463.3.peg.907

6. (R)-2,3-Dihydroxy-3-methylpentanoate hydro-lyase (rxn03437_c), EC 4.2.1.9
   2,3-Dihydroxy-3-methylvalerate → H2O + 3MOP  (cytosol)
   Genes: 645463.3.peg.2062

7. (2R,3S)-3-methylmalate:NAD+ oxidoreductase (rxn00735_c), EC 1.1.1.85
   NADH + CO2 + 2-Oxobutyrate ⇌ NAD + D-erythro-3-Methylmalate  (cytosol)
   Genes: 645463.3.peg.907

Genes: 645463.3.peg.904, 645463.3.peg.3147, 645463.3.peg.907, 645463.3.peg.2062